SRR9205931.asm1 (Gibbons-Lab/2021_microbiome_course_data): Glycine, serine and threonine metabolism
Organism: an organism or community that the file does not name
6 reactions and 8 genes.
The model file names no subsystems; reactions are grouped by the subsystem or pathway that their identifiers have in BiGG, VMH, KEGG or MetaCyc, so a group may be only a fragment of its pathway.

1. CHOLD3
   Choline + NADP+ => Betaine aldehyde + H+ + NADPH  (cytosol)
   Genes: k141_74_142

2. Glycine-cleavage complex (GCCa), EC 1.4.4.2
   Glycine + H+ + Lipoylprotein S2X => S Aminomethyldihydrolipoylprotein CH6NS2X + CO2  (cytosol)
   Genes: k141_39_182 or (k141_27_12 and k141_39_182) or (k141_10_36 and k141_14_90 and k141_39_182)

3. 2-Oxobutanoate dehydrogenase, cytosolic (OBDHc)
   2-Oxobutanoate + CoA + NAD+ => CO2 + NADH + Propanoyl-CoA  (cytosol)
   Genes: k141_10_36 or k141_20_35

4. SERDA
   L-Serine => 2-aminoprop-2-enoate + H2O + H+  (cytosol)
   Genes: k141_69_149

5. APDH
   2-aminoprop-2-enoate + H2O + H+ => Ammonium + Pyruvate  (cytosol)

6. Serine racemase (SERR), EC 5.1.1.10, 5.1.1.18
   L-Serine <=> D-Serine  (cytosol)
   Genes: k141_16_155

Genes: k141_74_142, k141_39_182, k141_27_12, k141_10_36, k141_14_90, k141_20_35, k141_69_149, k141_16_155